# Viral life cycle - HIV-1 - Bdellovibrio bacteriovorus HD100
KEGG pathway bba03250
Organism: Bdellovibrio bacteriovorus HD100 (Prokaryotes > Bacteria > Bdellovibrionota > Bdellovibrio)
Derived from the reference map by orthology, which does not show that the pathway is active here.
Class: Genetic Information Processing > Information processing in viruses

[Genes]
- ppiA (Bd0177): peptidyl-prolyl cis-trans isomerase [K03767; EC 5.2.1.8]
